One subsystem of model_aferrooxidans_tese (ruirnunes/MicrobialCommunity), a genome-scale metabolic model of an organism or community that the file does not name: 13 reactions and 13 genes.

1. L-Aspartate => beta-Alanine + CO2, EC 4.1.1.15, 4.1.1.11
   L-Aspartate → beta-Alanine + CO2  (cytoplasmic)
   Genes: Afer_1640

2. ATP + (R)-Pantoate + beta-Alanine => AMP + Diphosphate + Pantothenate, EC 6.3.2.1
   beta-Alanine + (R)-Pantoate + ATP → Diphosphate + Pantothenate + AMP  (cytoplasmic)
   Genes: Afer_1908

3. ATP + Pantothenate => ADP + D-4'-Phosphopantothenate, EC 2.7.1.33
   Pantothenate + ATP → ADP + D-4'-Phosphopantothenate  (cytoplasmic)
   Genes: Afer_1907

4. CTP + D-4'-Phosphopantothenate + L-Cysteine => CMP + Diphosphate + (R)-4'-Phosphopantothenoyl-L-cysteine, EC 6.3.2.5
   L-Cysteine + CTP + D-4'-Phosphopantothenate → Diphosphate + CMP + (R)-4'-Phosphopantothenoyl-L-cysteine  (cytoplasmic)
   Genes: Afer_1693

5. (R)-4'-Phosphopantothenoyl-L-cysteine => Pantetheine 4'-phosphate + CO2, EC 4.1.1.36
   (R)-4'-Phosphopantothenoyl-L-cysteine → CO2 + Pantetheine 4'-phosphate  (cytoplasmic)
   Genes: Afer_1693

6. ATP + Pantetheine 4'-phosphate => Diphosphate + Dephospho-CoA, EC 2.7.7.3
   ATP + Pantetheine 4'-phosphate → Diphosphate + Dephospho-CoA  (cytoplasmic)
   Genes: Afer_1514

7. ATP + Dephospho-CoA => ADP + CoA, EC 2.7.1.24
   Dephospho-CoA + ATP → ADP + CoA  (cytoplasmic)
   Genes: Afer_1011

8. L-Valine + 2-Oxoglutarate <=> 3-Methyl-2-oxobutanoic acid + L-Glutamate, EC 2.6.1.42, 2.6.1.6
   L-Valine + 2-Oxoglutarate ⇌ L-Glutamate + 3-Methyl-2-oxobutanoic acid  (cytoplasmic)
   Genes: Afer_1537

9. 5,10-Methylenetetrahydrofolate + 3-Methyl-2-oxobutanoic acid + H2O <=> Tetrahydrofolate + 2-Dehydropantoate, EC 2.1.2.11
   5,10-Methylenetetrahydrofolate + H2O + 3-Methyl-2-oxobutanoic acid ⇌ Tetrahydrofolate + 2-Dehydropantoate  (cytoplasmic)
   Genes: Afer_0040

10. 2-Dehydropantoate + NADPH + H+ => (R)-Pantoate + NADP+, EC 1.1.1.169
   NADPH + H+ + 2-Dehydropantoate → NADP+ + (R)-Pantoate  (cytoplasmic)

11. 2 Pyruvate => (S)-2-Acetolactate + CO2, EC 2.2.1.6
   2 Pyruvate → (S)-2-Acetolactate + CO2  (cytoplasmic)
   Genes: Afer_1546 or Afer_1547 or Afer_1601

12. (S)-2-Acetolactate + NADPH + H+ => (R)-2,3-Dihydroxy-3-methylbutanoate + NADP+, EC 1.1.1.86
   NADPH + (S)-2-Acetolactate + H+ → NADP+ + (R)-2,3-Dihydroxy-3-methylbutanoate  (cytoplasmic)
   Genes: Afer_1545

13. (R)-2,3-Dihydroxy-3-methylbutanoate => 3-Methyl-2-oxobutanoic acid + H2O, EC 4.2.1.9
   (R)-2,3-Dihydroxy-3-methylbutanoate → H2O + 3-Methyl-2-oxobutanoic acid  (cytoplasmic)
   Genes: Afer_1548

Subsystem: Pantothenate and CoA biosynthesis